S_flexneri (behzadk/ParaGEM): Glycine and Serine Metabolism
Organism: an organism or community that the file does not name
13 reactions and 19 genes.
The model file names no subsystems; reactions are grouped by the subsystem or pathway that their identifiers have in BiGG, VMH, KEGG or MetaCyc, so a group may be only a fragment of its pathway.

1. D-serine dehydrogenase (DSERDHr)
   NADP+ + D-Serine <=> 2-Aminomalonate semialdehyde + H+ + NADPH  (cytosol)
   Genes: AAP17037_1

2. L-serine dehydrogenase (LSERDHr), EC 1.1.1.276
   NADP+ + L-Serine <=> 2-Aminomalonate semialdehyde + H+ + NADPH  (cytosol)
   Genes: AAP17037_1

3. Glycerate kinase (GLYCK2), EC 2.7.1.31
   ATP + (R)-Glycerate => D-Glycerate 2-phosphate + ADP + H+  (cytosol)
   Genes: AAP18446_1

4. Phosphoglycerate dehydrogenase (PGCD), EC 1.1.1.95
   3-Phospho-D-glycerate + NAD+ => 3-Phosphohydroxypyruvate + H+ + NADH  (cytosol)
   Genes: AAP18204_1

5. Phosphoserine transaminase (PSERT), EC 2.6.1.52
   3-Phosphohydroxypyruvate + L-Glutamate => 2-Oxoglutarate + O-Phospho-L-serine  (cytosol)
   Genes: AAP16418_1

6. Phosphoserine phosphatase (L-serine) (PSP_L), EC 3.1.3.3
   H2O + O-Phospho-L-serine => Phosphate + L-Serine  (cytosol)
   Genes: AAP19300_1 or AAP19608_1

7. Glycine hydroxymethyltransferase, reversible (GHMT2r), EC 2.1.2.1
   L-Serine + 5,6,7,8-Tetrahydrofolate <=> Glycine + H2O + 5,10-Methylenetetrahydrofolate  (cytosol)
   Genes: AAP17919_1

8. Glycine C-acetyltransferase (GLYAT), EC 2.3.1.37
   Acetyl-CoA + Glycine <=> L-2-Amino-3-oxobutanoate + CoA  (cytosol)
   Genes: AAP18313_1 or AAP18314_1 or AAP19087_1

9. L-serine deaminase (SERD_L), EC 4.3.1.19
   L-Serine => Ammonium + Pyruvate  (cytosol)
   Genes: AAP16910_1 or AAP18124_1 or AAP18437_1 or AAP18913_1 or AAP19000_1

10. Phospho-L-serine phosphatase (periplasmic) (PSP_Lpp), EC 3.1.3.3
   H2O + O-Phospho-L-serine => Phosphate + L-Serine  (periplasm)
   Genes: AAP18626_1

11. Sarcosine oxidase (SARCOX), EC 1.5.3.1
   H2O + O2 + Sarcosine => Formaldehyde + Glycine + Hydrogen peroxide  (cytosol)
   Genes: AAP16574_1

12. D-serine deaminase (SERD_D), EC 4.3.1.18
   D-Serine => Ammonium + Pyruvate  (cytosol)
   Genes: AAP17754_1

13. L-threonine dehydrogenase (THRD), EC 1.1.1.103
   NAD+ + L-Threonine => L-2-Amino-3-oxobutanoate + H+ + NADH  (cytosol)
   Genes: AAP19088_1

Genes: AAP17037_1, AAP17919_1, AAP18313_1, AAP18314_1, AAP19087_1, AAP18446_1, AAP18204_1, AAP16418_1, AAP19300_1, AAP19608_1, AAP18626_1, AAP16574_1, AAP17754_1, AAP16910_1, AAP18124_1, AAP18437_1, AAP18913_1, AAP19000_1, AAP19088_1